Pyrimidine metabolism in Prevotella salivae (metagenomic species pangenome msp_1787)
Subsystem of Gut microbiome atlas model msp_1787, a genome-scale metabolic model of Prevotella salivae (metagenomic species pangenome msp_1787). It holds 41 reactions.
The model file names no subsystems; reactions are grouped by the subsystem or pathway that their identifiers have in BiGG, VMH, KEGG or MetaCyc, so a group may be only a fragment of its pathway.

1. UDPglucose pyrophosphohydrolase (rxn00212), EC 3.6.1.8, 3.6.1.9, 3.6.1.45
   H2O + UDP-glucose → Glucose-1-phosphate + UMP  (cytosol)

2. ATP:nucleoside-phosphate phosphotransferase (rxn00119), EC 2.7.4.4, 2.7.4.14, 2.7.4.22, 2.7.4.-
   ATP + UMP ⇌ ADP + UDP  (cytosol)

3. Uridine 5'-monophosphate phosphohydrolase (rxn00708), EC 3.1.3.5, 3.1.3.5
   H2O + UMP → Phosphate + H+ + Uridine  (cytosol)

4. ATP:uridine 5'-phosphotransferase (rxn00709), EC 2.7.1.48
   ATP + Uridine → ADP + UMP  (cytosol)

5. UTP:uridine 5'-phosphotransferase (rxn00712), EC 2.7.1.48
   UTP + Uridine → UDP + UMP  (cytosol)

6. GTP:uridine 5'-phosphotransferase (rxn00713), EC 2.7.1.48
   GTP + Uridine → GDP + UMP  (cytosol)

7. ITP:uridine 5'-phosphotransferase (rxn00715), EC 2.7.1.48
   ITP + Uridine → IDP + UMP  (cytosol)

8. Uridine:orthophosphate ribosyltransferase (rxn01366), EC 2.4.2.2, 2.4.2.3
   Phosphate + H+ + Uridine ⇌ Uracil + Ribose 1-phosphate  (cytosol)

9. UMP:pyrophosphate phosphoribosyltransferase (rxn00711), EC 2.4.2.9
   Uracil + PRPP → PPi + UMP  (cytosol)

10. deoxyuridine:orthophosphate 2-deoxy-D-ribosyltransferase (rxn01799), EC 2.4.2.1, 2.4.2.4, 2.4.2.23, 2.4.2.2
   Phosphate + H+ + Deoxyuridine ⇌ Uracil + deoxyribose-1-phosphate  (cytosol)

11. dGTP:uridine 5'-phosphotransferase (rxn01370), EC 2.7.1.48
   dGTP + Uridine → UMP + dGDP  (cytosol)

12. dUTP:uridine 5'-phosphotransferase (rxn01679), EC 2.7.1.48
   Uridine + dUTP → UMP + dUDP  (cytosol)

13. Cytidine-5'-monophosphate phosphoribo(deoxyribo)hydrolase (rxn00362), EC 3.2.2.10
   H2O + CMP ⇌ ribose-5-phosphate + Cytosine  (cytosol)

14. Cytidine-5'-monophosphate phosphohydrolase (rxn00363), EC 3.1.3.5, 3.1.3.5
   H2O + CMP → Phosphate + H+ + Cytidine  (cytosol)

15. ATP:cytidine 5'-phosphotransferase (rxn00365), EC 2.7.1.48
   ATP + Cytidine → ADP + CMP  (cytosol)

16. UTP:cytidine 5'-phosphotransferase (rxn00368), EC 2.7.1.48
   UTP + Cytidine → UDP + CMP  (cytosol)

17. GTP:cytidine 5'-phosphotransferase (rxn00369), EC 2.7.1.48
   GTP + Cytidine → GDP + CMP  (cytosol)

18. ITP:cytidine 5'-phosphotransferase (rxn00707), EC 2.7.1.48
   ITP + Cytidine → CMP + IDP  (cytosol)

19. dGTP:cytidine 5'-phosphotransferase (rxn01510), EC 2.7.1.48
   dGTP + Cytidine → CMP + dGDP  (cytosol)

20. dUTP:cytidine 5'-phosphotransferase (rxn01706), EC 2.7.1.48
   dUTP + Cytidine → CMP + dUDP  (cytosol)

21. ATP:CMP phosphotransferase (rxn00364), EC 2.7.4.14
   ATP + CMP ⇌ ADP + CDP  (cytosol)

22. UTP:ammonia ligase(ADP-forming) (rxn00410), EC 6.3.4.2
   ATP + NH3 + UTP ⇌ ADP + Phosphate + CTP + 2 H+  (cytosol)

23. CTP pyrophosphohydrolase (rxn00367), EC 3.6.1.8
   H2O + CTP → PPi + CMP  (cytosol)

24. UTP:ammonia ligase(ADP-forming) (rxn00412), EC 6.3.4.2
   H2O + ATP + L-Glutamine + UTP → ADP + Phosphate + L-Glutamate + CTP + 2 H+  (cytosol)

25. Carbon-dioxide:L-glutamine amido-ligase (ADP-forming, (rxn00414), EC 6.3.5.5
   H2O + 2 ATP + L-Glutamine + H2CO3 → 2 ADP + Phosphate + L-Glutamate + H+ + Carbamoylphosphate  (cytosol)

26. Carbamoyl-phosphate:L-aspartate carbamoyltransferase (rxn01018), EC 2.1.3.2
   L-Aspartate + Carbamoylphosphate → Phosphate + 2 H+ + N-Carbamoyl-L-aspartate  (cytosol)

27. (S)-Dihydroorotate amidohydrolase (rxn01465), EC 3.5.2.3
   H2O + S-Dihydroorotate ⇌ H+ + N-Carbamoyl-L-aspartate  (cytosol)

28. Uridine triphosphate pyrophosphohydrolase (rxn00463), EC 3.6.1.8, 3.6.1.19
   H2O + UTP → PPi + UMP  (cytosol)

29. (S)-Dihydroorotate:(acceptor) oxidoreductase (rxn01361), EC 1.3.1.14, 1.3.99.11, 1.3.3.2
   NADH + H+ + Orotate → NAD + S-Dihydroorotate  (cytosol)

30. Orotidine-5'-phosphate:pyrophosphate phosphoribosyltransferase (rxn01362), EC 2.4.2.10
   PRPP + Orotate → PPi + Orotidylic acid  (cytosol)

31. ATP:dTMP phosphotransferase (rxn01513), EC 2.7.4.12, 2.7.4.9
   ATP + dTMP ⇌ ADP + dTDP  (cytosol)

32. 2',3'-Cyclic UMP 3'-nucleotidohydrolase (rxn02522), EC 3.1.4.16
   H2O + 2',3'-Cyclic UMP → 3'-UMP  (cytosol)

33. Uridine 3'-monophosphate phosphohydrolase (rxn01367), EC 3.1.3.6
   H2O + 3'-UMP → Phosphate + H+ + Uridine  (cytosol)

34. 2',3'-Cyclic CMP 3'-nucleotidohydrolase (rxn02762), EC 3.1.4.16
   H2O + 2',3'-Cyclic CMP → 3'-CMP  (cytosol)

35. Cytidine 3'-phosphate phosphohydrolase (rxn01704), EC 3.1.3.6
   H2O + 3'-CMP → Phosphate + H+ + Cytidine  (cytosol)

36. Ribonucleotide reductase: UTP (rxn05236), EC 1.17.4.2
   UTP + trdrd → H2O + dUTP + trdox  (cytosol)

37. dUTP nucleotidohydrolase (rxn01519), EC 3.6.1.19, 3.6.1.23
   H2O + dUTP → PPi + dUMP  (cytosol)

38. 5'-nucleotidase (dUMP) (rxn01521), EC 3.1.3.5, 3.1.3.5
   H2O + dUMP → Phosphate + H+ + Deoxyuridine  (cytosol)

39. ATP:deoxyuridine 5'-phosphotransferase (rxn01518), EC 2.7.1.21
   ATP + Deoxyuridine → ADP + dUMP  (cytosol)

40. TRDR (rxn05289), EC 1.6.4.5, 1.8.1.9
   NADP + trdrd → NADPH + H+ + trdox  (cytosol)

41. 2'-Deoxyuridine 5'-diphosphate:oxidized-thioredoxin (rxn06075), EC 1.17.4.1
   UDP + trdrd → H2O + dUDP + trdox  (cytosol)